Pathway: Biosynthesis of secondary metabolites - Sphingomonas abietis (part 2 of 3)
KEGG pathway sabi01110
Organism: Sphingomonas abietis (Prokaryotes > Bacteria > Alphaproteobacteria > Sphingomonas)
Derived from the reference map by orthology, which does not show that the pathway is active here.

## Siroheme biosynthesis, glutamyl-tRNA => siroheme (module M00846, partly present)
3) 5-Aminolevulinate <=> Porphobilinogen. Reaction R00036 (hemB), as in step 4 of module M00121.
4) Porphobilinogen <=> Hydroxymethylbilane. Reaction R00084 (hemC), as in step 5 of module M00121.
5) Hydroxymethylbilane <=> Uroporphyrinogen III. Reaction R03165 (PBT88_20575), as in step 6 of module M00121.
6) Uroporphyrinogen III <=> Precorrin 2. 2 S-Adenosyl-L-methionine + Uroporphyrinogen III <=> 2 S-Adenosyl-L-homocysteine + Precorrin 2 (R03194, EC 2.1.1.107). Catalysed by uroporphyrin-III C-methyltransferase / precorrin-2 dehydrogenase / sirohydrochlorin ferrochelatase: PBT88_00130; uroporphyrin-III C-methyltransferase: cobA (PBT88_18185).
7) Precorrin 2 <=> Sirohydrochlorin. Precorrin 2 + NAD+ <=> Sirohydrochlorin + NADH + H+ (R03947, EC 1.3.1.76). Catalysed by uroporphyrin-III C-methyltransferase / precorrin-2 dehydrogenase / sirohydrochlorin ferrochelatase: PBT88_00130.
8) Sirohydrochlorin <=> Siroheme. Siroheme + 2 H+ <=> Fe2+ + Sirohydrochlorin (R02864, EC 4.99.1.4). Catalysed by uroporphyrin-III C-methyltransferase / precorrin-2 dehydrogenase / sirohydrochlorin ferrochelatase: PBT88_00130.

## Ubiquinone biosynthesis, prokaryotes, chorismate (+ polyprenyl-PP) => ubiquinol (module M00117, partly present)
1) Chorismate <=> 4-Hydroxybenzoate. Reaction R01302. No gene is listed for this step.
2) 4-Hydroxybenzoate + all-trans-Polyprenyl diphosphate <=> 4-Hydroxy-3-polyprenylbenzoate. all-trans-Polyprenyl diphosphate + 4-Hydroxybenzoate <=> 4-Hydroxy-3-polyprenylbenzoate + Diphosphate (R05000, EC 2.5.1.39). Catalysed by 4-hydroxybenzoate polyprenyltransferase: ubiA (PBT88_15640).
3) 4-Hydroxy-3-polyprenylbenzoate <=> 2-Polyprenylphenol. Reaction R04985. No gene is listed for this step.
4) 2-Polyprenylphenol <=> 2-Polyprenyl-6-hydroxyphenol. Reaction R08768. No gene is listed for this step.
5) 2-Polyprenyl-6-hydroxyphenol <=> 2-Polyprenyl-6-methoxyphenol. 2-Polyprenyl-6-hydroxyphenol + S-Adenosyl-L-methionine <=> 2-Polyprenyl-6-methoxyphenol + S-Adenosyl-L-homocysteine (R08769, EC 2.1.1.222). Catalysed by 2-polyprenyl-6-hydroxyphenyl methylase / 3-demethylubiquinone-9 3-methyltransferase: ubiG (PBT88_15610).
6) 2-Polyprenyl-6-methoxyphenol <=> 2-Methoxy-6-all-trans-polyprenyl-1,4-benzoquinol. 2-Polyprenyl-6-methoxyphenol + Oxygen <=> 2-Methoxy-6-all-trans-polyprenyl-1,4-benzoquinol + H2O (R12658, EC 1.14.13.-). Catalysed by 2-octaprenyl-6-methoxyphenol hydroxylase: PBT88_20940.
7) 2-Methoxy-6-all-trans-polyprenyl-1,4-benzoquinol <=> 5-Methoxy-2-methyl-3-(all-trans-polyprenyl)benzene-1,4-diol. S-Adenosyl-L-methionine + 2-Methoxy-6-all-trans-polyprenyl-1,4-benzoquinol <=> S-Adenosyl-L-homocysteine + 5-Methoxy-2-methyl-3-(all-trans-polyprenyl)benzene-1,4-diol (R09737, EC 2.1.1.201). Catalysed by demethylmenaquinone methyltransferase / 2-methoxy-6-polyprenyl-1,4-benzoquinol methylase: PBT88_05500.
8) 5-Methoxy-2-methyl-3-(all-trans-polyprenyl)benzene-1,4-diol <=> 3-Demethylubiquinol. 5-Methoxy-2-methyl-3-(all-trans-polyprenyl)benzene-1,4-diol + Reduced acceptor + Oxygen <=> 3-Demethylubiquinol + Acceptor + H2O (R12067, EC 1.14.99.60). Catalysed by 3-demethoxyubiquinol 3-hydroxylase: PBT88_02850.
9) 3-Demethylubiquinol <=> Ubiquinol. S-Adenosyl-L-methionine + 3-Demethylubiquinol <=> S-Adenosyl-L-homocysteine + Ubiquinol (R12657, EC 2.1.1.64). Catalysed by 2-polyprenyl-6-hydroxyphenyl methylase / 3-demethylubiquinone-9 3-methyltransferase: ubiG.

## Ornithine-ammonia cycle (module M00978, partly present)
1) Ammonia <=> L-Glutamine. ATP + L-Glutamate + Ammonia <=> ADP + Orthophosphate + L-Glutamine (R00253, EC 6.3.1.2). Catalysed by glutamine synthetase: PBT88_13485, PBT88_13515, glnA (PBT88_18765).
2) L-Glutamine <=> Carbamoyl phosphate. 2 ATP + L-Glutamine + HCO3- + H2O <=> 2 ADP + Orthophosphate + L-Glutamate + Carbamoyl phosphate (R00575, EC 6.3.5.5). Catalysed by carbamoyl-phosphate synthase large subunit: carB (PBT88_13820).
3) Carbamoyl phosphate <=> L-Citrulline. Carbamoyl phosphate + L-Ornithine <=> Orthophosphate + L-Citrulline (R01398, EC 2.1.3.3). Catalysed by ornithine carbamoyltransferase: argF (PBT88_04850).
4) L-Citrulline <=> N-(L-Arginino)succinate. ATP + L-Citrulline + L-Aspartate <=> AMP + Diphosphate + N-(L-Arginino)succinate (R01954, EC 6.3.4.5). Catalysed by argininosuccinate synthase: PBT88_00660.
5) N-(L-Arginino)succinate <=> L-Arginine. N-(L-Arginino)succinate <=> Fumarate + L-Arginine (R01086, EC 4.3.2.1). Catalysed by argininosuccinate lyase: argH (PBT88_00150).
6) L-Arginine <=> CO2 + Ammonia. Reaction R13308. No gene is listed for this step.

## Pantothenate biosynthesis, valine/L-aspartate => pantothenate (module M00119, partly present)
1) L-Valine <=> 3-Methyl-2-oxobutanoic acid. Reaction R01214 (PBT88_03730), as in step 5 of module M00019.
2) 3-Methyl-2-oxobutanoic acid <=> 2-Dehydropantoate. 5,10-Methylenetetrahydrofolate + 3-Methyl-2-oxobutanoic acid + H2O <=> Tetrahydrofolate + 2-Dehydropantoate (R01226, EC 2.1.2.11). Catalysed by 3-methyl-2-oxobutanoate hydroxymethyltransferase: panB (PBT88_04350).
3) 2-Dehydropantoate <=> (R)-Pantoate. Reaction R02472. No gene is listed for this step.
4) New starting compound: L-Aspartate <=> beta-Alanine. Reaction R00489. No gene is listed for this step.
5) (R)-Pantoate + beta-Alanine <=> Pantothenate. ATP + (R)-Pantoate + beta-Alanine <=> AMP + Diphosphate + Pantothenate (R02473, EC 6.3.2.1). Catalysed by pantoate--beta-alanine ligase: panC (PBT88_01125).

## C10-C20 isoprenoid biosynthesis, bacteria (module M00364, partly present)
1) Dimethylallyl diphosphate + Isopentenyl diphosphate <=> Geranyl diphosphate. Dimethylallyl diphosphate + Isopentenyl diphosphate <=> Diphosphate + Geranyl diphosphate (R01658, EC 2.5.1.1). Catalysed by farnesyl diphosphate synthase: PBT88_06090.
2) Geranyl diphosphate + Isopentenyl diphosphate <=> trans,trans-Farnesyl diphosphate. Geranyl diphosphate + Isopentenyl diphosphate <=> Diphosphate + trans,trans-Farnesyl diphosphate (R02003, EC 2.5.1.10). Catalysed by farnesyl diphosphate synthase: PBT88_06090.
3) trans,trans-Farnesyl diphosphate + Isopentenyl diphosphate <=> Geranylgeranyl diphosphate. Reaction R02061. No gene is listed for this step.

## Lutein biosynthesis, plants, lycopene => lutein (module M01040, partly present)
1) Lycopene <=> delta-Carotene. Reaction R06963. No gene is listed for this step.
2) delta-Carotene <=> alpha-Carotene (R06962, EC 5.5.1.19). Catalysed by lycopene beta-cyclase: crtY.
3) alpha-Carotene <=> Zeinoxanthin. alpha-Carotene + 2 Reduced ferredoxin + H+ + Oxygen <=> Zeinoxanthin + 2 Oxidized ferredoxin + H2O (R07530, EC 1.14.15.24). Catalysed by beta-carotene 3-hydroxylase: PBT88_20335.
4) Zeinoxanthin <=> Lutein. Reaction R07531. No gene is listed for this step.

## Further reactions
  3-Oxo-OPC8-CoA <=> OPC6-CoA. OPC6-CoA + Acetyl-CoA <=> CoA + 3-Oxo-OPC8-CoA (R07891, EC 2.3.1.16). Catalysed by acetyl-CoA acyltransferase: PBT88_16215, PBT88_02275.
  3-Oxo-OPC6-CoA <=> OPC4-CoA. OPC4-CoA + Acetyl-CoA <=> CoA + 3-Oxo-OPC6-CoA (R07895, EC 2.3.1.16). Catalysed by acetyl-CoA acyltransferase: PBT88_16215, PBT88_02275.
  3-Oxo-OPC4-CoA <=> (+)-7-Isojasmonic acid CoA. (+)-7-Isojasmonic acid CoA + Acetyl-CoA <=> CoA + 3-Oxo-OPC4-CoA (R07899, EC 2.3.1.16). Catalysed by acetyl-CoA acyltransferase: PBT88_16215, PBT88_02275.
  Acetyl-CoA <=> Acetoacetyl-CoA. 2 Acetyl-CoA <=> CoA + Acetoacetyl-CoA (R00238, EC 2.3.1.16, 2.3.1.9). Catalysed by acetyl-CoA C-acetyltransferase: PBT88_12400, PBT88_13260, PBT88_16215; acetyl-CoA acyltransferase: PBT88_16215, PBT88_02275.
  (S)-3-Hydroxy-3-methylglutaryl-CoA <=> (R)-Mevalonate. (R)-Mevalonate + CoA + 2 NAD+ <=> (S)-3-Hydroxy-3-methylglutaryl-CoA + 2 NADH + 2 H+ (R02081, EC 1.1.1.88). Catalysed by hydroxymethylglutaryl-CoA reductase: PBT88_14240.
  2-Phosphoglycolate <=> Glycolate. 2-Phosphoglycolate + H2O <=> Glycolate + Orthophosphate (R01334, EC 3.1.3.18). Catalysed by phosphoglycolate phosphatase: PBT88_03880, gph (PBT88_13570).
  Hydrogen peroxide <=> Oxygen. 2 Hydrogen peroxide <=> Oxygen + 2 H2O (R00009, EC 1.11.1.6). Catalysed by catalase: PBT88_08120, PBT88_08505, PBT88_14365.
  Glycine <=> L-Serine. 5,10-Methylenetetrahydrofolate + Glycine + H2O <=> Tetrahydrofolate + L-Serine (R00945, EC 2.1.2.1). Catalysed by glycine hydroxymethyltransferase: PBT88_05165.
  Glycine <=> Ammonia. Glycine + Tetrahydrofolate + NAD+ <=> 5,10-Methylenetetrahydrofolate + Ammonia + CO2 + NADH + H+ (R01221, EC 1.4.1.27). Catalysed by glycine cleavage system P protein (glycine dehydrogenase) subunit 1: gcvPA (PBT88_05085); glycine cleavage system P protein (glycine dehydrogenase) subunit 2: gcvPB (PBT88_05090); dihydrolipoyl dehydrogenase: lpdA (PBT88_04090), lpdA (PBT88_05335), PBT88_14410; glycine cleavage system T protein (aminomethyltransferase): gcvT (PBT88_05070); glycine cleavage system H protein: gcvH (PBT88_05075).
  Demethylmenaquinol <=> Menaquinol. Demethylmenaquinol + S-Adenosyl-L-methionine <=> Menaquinol + S-Adenosyl-L-homocysteine (R09736, EC 2.1.1.163). Catalysed by demethylmenaquinone methyltransferase / 2-methoxy-6-polyprenyl-1,4-benzoquinol methylase: PBT88_05500.
  D-Fructose 6-phosphate <=> D-Mannose 6-phosphate. D-Mannose 6-phosphate <=> D-Fructose 6-phosphate (R00772, EC 5.3.1.8). Catalysed by mannose-6-phosphate isomerase: PBT88_02625; mannose-1-phosphate guanylyltransferase / mannose-6-phosphate isomerase: PBT88_20260.
  D-Mannose 6-phosphate <=> D-Mannose 1-phosphate (R01818, EC 5.4.2.8). Catalysed by phosphomannomutase: PBT88_01110.
  D-Mannose 1-phosphate <=> GDP-mannose. GTP + D-Mannose 1-phosphate <=> Diphosphate + GDP-mannose (R00885, EC 2.7.7.13). Catalysed by mannose-1-phosphate guanylyltransferase: PBT88_17355; mannose-1-phosphate guanylyltransferase / mannose-6-phosphate isomerase: PBT88_20260.
  L-Galactose <=> L-Galactono-1,4-lactone. L-Galactose + NAD+ <=> L-Galactono-1,4-lactone + NADH + H+ (R07675, EC 1.1.1.122). Catalysed by D-threo-aldose 1-dehydrogenase: PBT88_16575.
  Glycine <=> 5-Aminolevulinate. Succinyl-CoA + Glycine <=> 5-Aminolevulinate + CoA + CO2 (R00830, EC 2.3.1.37). Catalysed by 5-aminolevulinate synthase: hemA (PBT88_05195).
  Anthraniloyl-CoA <=> 2-Methylquinolin-4-ol. Anthraniloyl-CoA + 2 Malonyl-CoA <=> 2-Methylquinolin-4-ol + 3 CO2 + 3 CoA (R12049, EC 2.3.1.-). Catalysed by acyl carrier protein: PBT88_12840, PBT88_17890.
  Indoleglycerol phosphate <=> Indole. Indoleglycerol phosphate <=> Indole + D-Glyceraldehyde 3-phosphate (R02340, EC 4.2.1.20). Catalysed by tryptophan synthase alpha chain: trpA; tryptophan synthase beta chain: trpB.
  L-Methionine <=> S-Adenosyl-L-methionine. Orthophosphate + Diphosphate + S-Adenosyl-L-methionine <=> ATP + L-Methionine + H2O (R00177, EC 2.5.1.6). Catalysed by S-adenosylmethionine synthetase: metK (PBT88_17205).
  L-Tryptophan <=> 7-Chloro-L-tryptophan. L-Tryptophan + FADH2 + Cl- + Oxygen + H+ <=> 7-Chloro-L-tryptophan + FAD + 2 H2O (R09570, EC 1.14.19.9). Catalysed by tryptophan 7-halogenase: PBT88_10790, PBT88_10800, PBT88_13535, PBT88_13895, PBT88_15370.
  Canthaxanthin <=> Phoenicoxanthin. Canthaxanthin + 2 Reduced ferredoxin + H+ + Oxygen <=> Phoenicoxanthin + 2 Oxidized ferredoxin + H2O (R07568, EC 1.14.15.24). Catalysed by beta-carotene 3-hydroxylase: PBT88_20335.
  Phoenicoxanthin <=> Astaxanthin. Phoenicoxanthin + 2 Reduced ferredoxin + H+ + Oxygen <=> Astaxanthin + 2 Oxidized ferredoxin + H2O (R07572, EC 1.14.15.24). Catalysed by beta-carotene 3-hydroxylase: PBT88_20335.
  L-Arogenate <=> L-Phenylalanine. L-Arogenate <=> L-Phenylalanine + H2O + CO2 (R00691, EC 4.2.1.51). Catalysed by prephenate dehydratase: PBT88_02785.
  L-Glutamate + L-Cysteine => gamma-L-Glutamyl-L-cysteine. ATP + L-Glutamate + L-Cysteine <=> ADP + Orthophosphate + gamma-L-Glutamyl-L-cysteine (R00894, EC 6.3.2.2). Catalysed by glutamate---cysteine ligase: PBT88_15660.
  L-Histidine => Hercynine. L-Histidine + 3 S-Adenosyl-L-methionine + H+ <=> Hercynine + 3 S-Adenosyl-L-homocysteine (R01169, EC 2.1.1.44). Catalysed by L-histidine Nalpha-methyltransferase: egtD (PBT88_00565).
  trans,trans-Farnesyl diphosphate <=> di-trans,poly-cis-Undecaprenyl diphosphate. trans,trans-Farnesyl diphosphate + 8 Isopentenyl diphosphate <=> di-trans,poly-cis-Undecaprenyl diphosphate + 8 Diphosphate (R06447, EC 2.5.1.31). Catalysed by undecaprenyl diphosphate synthase: PBT88_08805.
  trans,trans-Farnesyl diphosphate <=> all-trans-Octaprenyl diphosphate. trans,trans-Farnesyl diphosphate + 5 Isopentenyl diphosphate <=> all-trans-Octaprenyl diphosphate + 5 Diphosphate (R09248, EC 2.5.1.90). Catalysed by octaprenyl-diphosphate synthase: PBT88_02430.
  Acyl-carrier protein + Malonyl-CoA <=> Malonyl-[acyl-carrier protein]. Malonyl-CoA + Acyl-carrier protein <=> CoA + Malonyl-[acyl-carrier protein] (R01626, EC 2.3.1.39). Catalysed by [acyl-carrier-protein] S-malonyltransferase: fabD (PBT88_12855).
  Acetyl-CoA <=> Malonyl-CoA. ATP + Acetyl-CoA + HCO3- <=> ADP + Orthophosphate + Malonyl-CoA (R00742, EC 6.4.1.2). Catalysed by acetyl-CoA carboxylase, biotin carboxylase subunit: accC (PBT88_15915); acetyl-CoA carboxylase carboxyl transferase subunit alpha: PBT88_13375; acetyl-CoA carboxylase carboxyl transferase subunit beta: accD (PBT88_13455); acetyl-CoA carboxylase biotin carboxyl carrier protein: accB (PBT88_15910).
  Acetaldehyde <=> Acetate. Acetaldehyde + NAD+ + H2O <=> Acetate + NADH + H+ (R00710, EC 1.2.1.3). Catalysed by aldehyde dehydrogenase (NAD+): PBT88_11005.
  Acetate <=> Acetyl-CoA. ATP + Acetate + CoA <=> AMP + Diphosphate + Acetyl-CoA (R00235, EC 6.2.1.1). Catalysed by acetyl-CoA synthetase: acs (PBT88_11655).
  Propanoyl-CoA + Acetyl-CoA <=> 2-Methylacetoacetyl-CoA. Propanoyl-CoA + Acetyl-CoA <=> CoA + 2-Methylacetoacetyl-CoA (R00927, EC 2.3.1.16). Catalysed by acetyl-CoA acyltransferase: PBT88_16215, PBT88_02275.
  cis-beta-D-Glucosyl-2-hydroxycinnamate <=> cis-2-Hydroxycinnamate. cis-beta-D-Glucosyl-2-hydroxycinnamate + H2O <=> cis-2-Hydroxycinnamate + D-Glucose (R04998, EC 3.2.1.21). Catalysed by beta-glucosidase: bglX (PBT88_01350), PBT88_03240, PBT88_11765, PBT88_13540, PBT88_13940, PBT88_17575, PBT88_17600; beta-glucosidase: PBT88_06270.
  Acetaldehyde <=> Acetate. Acetaldehyde + NADP+ + H2O <=> Acetate + NADPH + H+ (R00711, EC 1.2.1.-). Catalysed by aldehyde dehydrogenase: PBT88_08465.
  Malonyl-CoA <=> Dodecanoyl-[acyl-carrier protein]. Malonyl-CoA + Acetyl-CoA <=> Dodecanoyl-[acyl-carrier protein] (R11671). Catalysed by 3-oxoacyl-[acyl-carrier protein] reductase: PBT88_05255, PBT88_11000, PBT88_11070, fabG (PBT88_12850); enoyl-[acyl-carrier protein] reductase I: fabI (PBT88_02710); [acyl-carrier-protein] S-malonyltransferase: fabD.
  L-Aspartate <=> Oxaloacetate. L-Aspartate + 2-Oxoglutarate <=> Oxaloacetate + L-Glutamate (R00355, EC 2.6.1.1). Catalysed by aspartate aminotransferase: PBT88_01050.
  Pyruvate <=> Phosphoenolpyruvate. ATP + Pyruvate <=> ADP + Phosphoenolpyruvate (R00200, EC 2.7.1.40). Catalysed by pyruvate kinase: pyk (PBT88_19910).
  Pyruvate <=> Acetyl-CoA. Pyruvate + CoA + NAD+ <=> Acetyl-CoA + CO2 + NADH + H+ (R00209, EC 1.2.1.104). Catalysed by pyruvate dehydrogenase E1 component subunit alpha: pdhA (PBT88_13765); pyruvate dehydrogenase E1 component subunit beta: PBT88_13760; dihydrolipoyl dehydrogenase: lpdA, PBT88_14410; pyruvate dehydrogenase E2 component (dihydrolipoyllysine-residue acetyltransferase): PBT88_04075.
  Oxaloacetate <=> Phosphoenolpyruvate. GTP + Oxaloacetate <=> GDP + Phosphoenolpyruvate + CO2 (R00431, EC 4.1.1.32). Catalysed by phosphoenolpyruvate carboxykinase (GTP): PBT88_15065.
  Oxaloacetate <=> Phosphoenolpyruvate. ITP + Oxaloacetate <=> IDP + Phosphoenolpyruvate + CO2 (R00726, EC 4.1.1.32). Catalysed by phosphoenolpyruvate carboxykinase (GTP): PBT88_15065.
  Sinapyl alcohol <=> Syringyl lignin (R03919, EC 1.11.1.21). Catalysed by catalase-peroxidase: katG (PBT88_16595).
  Dopamine <=> 3,4-Dihydroxyphenylacetaldehyde. Dopamine + H2O + Oxygen <=> 3,4-Dihydroxyphenylacetaldehyde + Ammonia + Hydrogen peroxide (R04300, EC 1.4.3.4). Catalysed by monoamine oxidase: PBT88_07785.
  (S)-4-Hydroxymandelate <=> 4-Hydroxyphenylglyoxylate. (S)-4-Hydroxymandelate + Oxygen <=> 4-Hydroxyphenylglyoxylate + Hydrogen peroxide (R06633, EC 1.1.3.46). Catalysed by 4-hydroxymandelate oxidase: PBT88_12235.
  L-Tyrosine <=> 3-(4-Hydroxyphenyl)pyruvate. L-Tyrosine + 2-Oxoglutarate <=> 3-(4-Hydroxyphenyl)pyruvate + L-Glutamate (R00734, EC 2.6.1.1, 2.6.1.57, 2.6.1.9). Catalysed by aspartate aminotransferase: PBT88_01050; histidinol-phosphate aminotransferase: hisC; aromatic-amino-acid transaminase: PBT88_11160.
  Coniferyl alcohol <=> Guaiacyl lignin (R02596, EC 1.11.1.21). Catalysed by catalase-peroxidase: katG.
  4-Coumaryl alcohol <=> p-Hydroxyphenyl lignin (R04007, EC 1.11.1.21). Catalysed by catalase-peroxidase: katG.
  all-trans-Neurosporene <=> beta-Zeacarotene (R04801, EC 5.5.1.19). Catalysed by lycopene beta-cyclase: crtY.
  Dimethylallyl diphosphate <=> tRNA containing 6-isopentenyladenosine. Dimethylallyl diphosphate + tRNA adenine <=> Diphosphate + tRNA containing 6-isopentenyladenosine (R01122, EC 2.5.1.75). Catalysed by tRNA dimethylallyltransferase: miaA (PBT88_12480).
  Dimethylallyl diphosphate <=> 1-Hydroxy-2-methyl-2-butenyl 4-diphosphate. Dimethylallyl diphosphate + 2 Oxidized ferredoxin + H2O <=> 1-Hydroxy-2-methyl-2-butenyl 4-diphosphate + 2 Reduced ferredoxin + 2 H+ (R08210, EC 1.17.7.4). Catalysed by 4-hydroxy-3-methylbut-2-en-1-yl diphosphate reductase: ispH.
  Menaquinone <=> Menaquinol. Menaquinone + H+ + NADH <=> Menaquinol + NAD+ (R02964, EC 1.6.5.2). Catalysed by NAD(P)H dehydrogenase (quinone): PBT88_09315, PBT88_09320, PBT88_10675, PBT88_10680; NAD(P)H dehydrogenase (quinone): wrbA (PBT88_13320); NAD(P)H dehydrogenase (quinone): PBT88_01815, PBT88_05725, PBT88_10115.
  Phylloquinol <=> Phylloquinone. Phylloquinone + NADH + H+ <=> Phylloquinol + NAD+ (R03816, EC 1.6.5.2). Catalysed by NAD(P)H dehydrogenase (quinone): PBT88_09315, PBT88_09320, PBT88_10675, PBT88_10680; NAD(P)H dehydrogenase (quinone): wrbA; NAD(P)H dehydrogenase (quinone): PBT88_01815, PBT88_05725, PBT88_10115.
  L-Valine <=> 3-Methyl-2-oxobutanoic acid. L-Valine + H2O + NAD+ <=> 3-Methyl-2-oxobutanoic acid + Ammonia + NADH + H+ (R01434, EC 1.4.1.9). Catalysed by leucine dehydrogenase: PBT88_08310.
  L-Isoleucine <=> (S)-3-Methyl-2-oxopentanoic acid. L-Isoleucine + NAD+ + H2O <=> (S)-3-Methyl-2-oxopentanoic acid + Ammonia + NADH + H+ (R02196, EC 1.4.1.9). Catalysed by leucine dehydrogenase: PBT88_08310.
  2-Oxoglutarate <=> Succinyl-CoA. 2-Oxoglutarate + CoA + NAD+ <=> Succinyl-CoA + CO2 + NADH + H+ (R08549, EC 1.2.1.105). Catalysed by 2-oxoglutarate dehydrogenase E1 component: PBT88_05320, PBT88_17765; dihydrolipoyl dehydrogenase: lpdA, PBT88_14410; 2-oxoglutarate dehydrogenase E2 component (dihydrolipoamide succinyltransferase): odhB (PBT88_05325).
  L-Glutamate <=> 2-Oxoglutarate. 2 L-Glutamate + NADP+ <=> L-Glutamine + 2-Oxoglutarate + NADPH + H+ (R00114, EC 1.4.1.13). Catalysed by glutamate synthase (NADPH) large chain: gltB (PBT88_15575); glutamate synthase (NADPH) small chain: PBT88_15565.
  L-Glutamate <=> L-Glutamyl 5-phosphate. ATP + L-Glutamate <=> ADP + L-Glutamyl 5-phosphate (R00239, EC 2.7.2.11). Catalysed by glutamate 5-kinase: proB (PBT88_17880).
  L-Glutamate <=> N-Acetyl-L-glutamate. Acetyl-CoA + L-Glutamate <=> CoA + N-Acetyl-L-glutamate (R00259, EC 2.3.1.1). Catalysed by glutamate N-acetyltransferase / amino-acid N-acetyltransferase: argJ (PBT88_14575).
  N-Acetyl-L-glutamate <=> N-Acetyl-L-glutamate 5-phosphate. ATP + N-Acetyl-L-glutamate <=> ADP + N-Acetyl-L-glutamate 5-phosphate (R02649, EC 2.7.2.8). Catalysed by acetylglutamate kinase: argB (PBT88_00605).
  Uroporphyrinogen I <=> Coproporphyrinogen I. Uroporphyrinogen I <=> Coproporphyrinogen I + 4 CO2 (R04972, EC 4.1.1.37). Catalysed by uroporphyrinogen decarboxylase: hemE.
  Heme <=> Heme O. Heme + H2O + trans,trans-Farnesyl diphosphate <=> Heme O + Diphosphate (R07411, EC 2.5.1.141). Catalysed by heme o synthase: PBT88_02070.
  Heme O <=> Heme A. Heme O + H2O + 2 Acceptor <=> Heme A + 2 Reduced acceptor (R07412, EC 1.17.99.9). Catalysed by heme a synthase: PBT88_13075.
  3-Phospho-D-glycerate <=> 3-Phospho-D-glyceroyl phosphate. ATP + 3-Phospho-D-glycerate <=> ADP + 3-Phospho-D-glyceroyl phosphate (R01512, EC 2.7.2.3). Catalysed by phosphoglycerate kinase: PBT88_05760.
  3-Phospho-D-glycerate <=> 3-Phosphonooxypyruvate. 3-Phospho-D-glycerate + NAD+ <=> 3-Phosphonooxypyruvate + NADH + H+ (R01513, EC 1.1.1.95). Catalysed by D-3-phosphoglycerate dehydrogenase / 2-oxoglutarate reductase: serA (PBT88_02760).
  L-Serine <=> Pyruvate. L-Serine <=> Pyruvate + Ammonia (R00220, EC 4.3.1.17, 4.3.1.19). Catalysed by L-serine dehydratase: PBT88_04675; threonine dehydratase: PBT88_05460, PBT88_14925.
  L-Serine <=> O-Phospho-L-serine. O-Phospho-L-serine + H2O <=> L-Serine + Orthophosphate (R00582, EC 3.1.3.3). Catalysed by phosphoserine phosphatase: serB (PBT88_12475).
  O-Phospho-L-serine <=> 3-Phosphonooxypyruvate. O-Phospho-L-serine + 2-Oxoglutarate <=> 3-Phosphonooxypyruvate + L-Glutamate (R04173, EC 2.6.1.52). Catalysed by phosphoserine aminotransferase: PBT88_02765.
  L-Cystathionine <=> L-Homocysteine. L-Cystathionine + H2O <=> L-Homocysteine + Ammonia + Pyruvate (R01286, EC 4.4.1.13). Catalysed by cysteine-S-conjugate beta-lyase: metC (PBT88_03020).
  L-Homocysteine <=> L-Methionine. 5-Methyltetrahydrofolate + L-Homocysteine <=> Tetrahydrofolate + L-Methionine (R00946, EC 2.1.1.13). Catalysed by 5-methyltetrahydrofolate--homocysteine methyltransferase: PBT88_05425, metH (PBT88_05430).
  2-(2'-Methylthio)ethylmalic acid <=> 3-(2'-Methylthio)ethylmalic acid (R08620, EC 4.2.1.170). Catalysed by 3-isopropylmalate/(R)-2-methylmalate dehydratase large subunit: leuC.
  2-Oxo-5-methylthiopentanoic acid <=> Homomethionine. 2-Oxo-5-methylthiopentanoic acid + L-Amino acid <=> Homomethionine + 2-Oxo acid (R08622, EC 2.6.1.-). Catalysed by branched-chain amino acid aminotransferase: PBT88_03730.
  L-Homocysteine <=> L-Methionine. 5-Methyltetrahydropteroyltri-L-glutamate + L-Homocysteine <=> Tetrahydropteroyltri-L-glutamate + L-Methionine (R04405, EC 2.1.1.14). Catalysed by 5-methyltetrahydropteroyltriglutamate--homocysteine methyltransferase: metE (PBT88_07765).
  2-Phospho-D-glycerate <=> Phosphoenolpyruvate. 2-Phospho-D-glycerate <=> Phosphoenolpyruvate + H2O (R00658, EC 4.2.1.11). Catalysed by enolase 1/2/3: eno (PBT88_13775).
  2-Phospho-D-glycerate <=> 3-Phospho-D-glycerate (R01518, EC 5.4.2.11). Catalysed by 2,3-bisphosphoglycerate-dependent phosphoglycerate mutase: gpmA (PBT88_19940).
  Ammonia <=> L-Glutamine. L-Glutamine + H2O <=> L-Glutamate + Ammonia (R00256, EC 3.5.1.2, 6.3.5.5). Catalysed by glutaminase: PBT88_05360; carbamoyl-phosphate synthase large subunit: carB; phosphoribosylformylglycinamidine synthase subunit PurQ / glutaminase: purQ (PBT88_19015).
  L-Proline <=> (S)-1-Pyrroline-5-carboxylate. L-Proline + NAD+ <=> (S)-1-Pyrroline-5-carboxylate + NADH + H+ (R01248, EC 1.5.1.2). Catalysed by pyrroline-5-carboxylate reductase: PBT88_13035.
  L-Proline <=> (S)-1-Pyrroline-5-carboxylate. L-Proline + NADP+ <=> (S)-1-Pyrroline-5-carboxylate + NADPH + H+ (R01251, EC 1.5.1.2). Catalysed by pyrroline-5-carboxylate reductase: PBT88_13035.
  L-Proline <=> (S)-1-Pyrroline-5-carboxylate. L-Proline + Quinone <=> (S)-1-Pyrroline-5-carboxylate + Hydroquinone (R01253, EC 1.5.5.2). Catalysed by RHH-type transcriptional regulator, proline utilization regulon repressor / proline dehydrogenase / delta 1-pyrroline-5-carboxylate dehydrogenase: putA (PBT88_17470).
  ATP + Glycerol <=> ADP + sn-Glycerol 3-phosphate (R00847, EC 2.7.1.30). Catalysed by glycerol kinase: glpK (PBT88_17495).
  Links D-Glyceraldehyde and D-Glycerate. D-Glyceraldehyde + NAD+ + H2O <=> D-Glycerate + NADH + H+ (R01752, EC 1.2.1.3). Catalysed by aldehyde dehydrogenase (NAD+): PBT88_11005.
  CDP-diacylglycerol <=> Phosphatidylserine. CDP-diacylglycerol + L-Serine <=> CMP + Phosphatidylserine (R01800, EC 2.7.8.8). Catalysed by CDP-diacylglycerol---serine O-phosphatidyltransferase: PBT88_08775.
  Phosphatidylserine <=> Phosphatidylethanolamine. Phosphatidylserine <=> Phosphatidylethanolamine + CO2 (R02055, EC 4.1.1.65). Catalysed by phosphatidylserine decarboxylase: PBT88_08770, asd (PBT88_18080).
  Phosphatidate <=> CDP-diacylglycerol. CTP + Phosphatidate <=> Diphosphate + CDP-diacylglycerol (R01799, EC 2.7.7.41). Catalysed by phosphatidate cytidylyltransferase: PBT88_08810.
  Phosphatidate <=> 1-Acyl-sn-glycerol 3-phosphate. Phosphatidate + CoA <=> 1-Acyl-sn-glycerol 3-phosphate + Acyl-CoA (R02241, EC 2.3.1.51). Catalysed by 1-acyl-sn-glycerol-3-phosphate acyltransferase: PBT88_00450.
  Phosphatidylcholine <=> 1,2-Diacyl-sn-glycerol. Phosphatidylcholine + H2O <=> 1,2-Diacyl-sn-glycerol + Choline phosphate (R01312, EC 3.1.4.3). Catalysed by phospholipase C: PBT88_06560.
  Phosphatidylethanolamine <=> 1,2-Diacyl-sn-glycerol. Phosphatidylethanolamine + H2O <=> 1,2-Diacyl-sn-glycerol + Ethanolamine phosphate (R02052, EC 3.1.4.3). Catalysed by phospholipase C: PBT88_06560.
  Phosphatidylethanolamine <=> Phosphatidyl-N-methylethanolamine. S-Adenosyl-L-methionine + Phosphatidylethanolamine <=> S-Adenosyl-L-homocysteine + Phosphatidyl-N-methylethanolamine (R02056, EC 2.1.1.17). Catalysed by phosphatidylethanolamine/phosphatidyl-N-methylethanolamine N-methyltransferase: PBT88_18065.
